De Novo Triacylglycerol Biosynthesis TG(18:1(9Z)/18:1(9Z)/18:1(9Z)) (SMP0096078, PW097101)

Organism: Drosophila melanogaster
Category: Metabolite Pathway / Metabolic

Description
A triglyceride (TG, triacylglycerol, TAG, or triacylglyceride) is an ester derived from glycerol and three fatty acids. Triglycerides are the main constituents of body fat in humans and other animals, as well as vegetable fat (Wikipedia). De novo biosynthesis of triglycerides is also known as the phosphatidic acid pathway. All membrane-localized enzymes are coloured dark green in the image. First, dihydroxyacetone phosphate (or glycerone phosphate) from glycolysis is used by the cytoplasmic enzyme glycerol-3-phosphate dehydrogenase [NAD(+)] to synthesize sn-glycerol 3-phosphate. Second, the mitochondrial outer membrane enzyme glycerol-3-phosphate acyltransferase esterifies an acyl-group to the sn-1 position of sn-glycerol 3-phosphate to form 1-acyl-sn-glycerol 3-phosphate (lysophosphatidic acid or LPA). The next three steps are localized to the endoplasmic reticulum membrane. The enzyme 1-acyl-sn-glycerol-3-phosphate acyltransferase converts LPA into phosphatidic acid (1,2-diacyl-sn-glycerol 3-phosphate) by esterifying an acyl-group to the sn-2 position of the glycerol backbone. Next, phosphatidate phosphatase catalyzes the conversion of phosphatidic acid into diacylglycerol. Last, the enzyme diacylglycerol O-acyltransferase synthesizes triacylglycerol from diacylglycerol and a fatty acyl-CoA.

Proteins
Putative phosphatidate phosphatase (wun, Q9V576); BcDNA.GH07066 (mino, Q9Y137); O-acyltransferase (CG8112, Q8MYW9); 1-acyl-sn-glycerol-3-phosphate acyltransferase (Agpat1, Q9VYJ4); Glycerol-3-phosphate dehydrogenase [NAD(+)], cytoplasmic (Gpdh, Q9VML0)

Metabolites
Coenzyme A; DG(18:1(9Z)/18:1(9Z)/0:0); Dihydroxyacetone phosphate; Glycerol 3-phosphate; Hydrogen Ion; LPA(18:1(9Z)/0:0); NAD; NADH; Oleoyl-CoA; PA(18:1(9Z)/18:1(9Z)); Phosphate; TG(18:1(9Z)/18:1(9Z)/18:1(9Z))[iso]; Water

Steps
1. NADH + Dihydroxyacetone phosphate + Hydrogen Ion => NAD + Glycerol 3-phosphate; catalyst: Glycerol-3-phosphate dehydrogenase [NAD(+)], cytoplasmic (Gpdh)
2. Oleoyl-CoA + Glycerol 3-phosphate => Coenzyme A + LPA(18:1(9Z)/0:0); catalyst: BcDNA.GH07066 (mino)
3. Transport: LPA(18:1(9Z)/0:0) [Mitochondrial Outer Membrane] => LPA(18:1(9Z)/0:0) [Endoplasmic Reticulum Membrane]
4. LPA(18:1(9Z)/0:0) + Oleoyl-CoA => Coenzyme A + PA(18:1(9Z)/18:1(9Z)); catalyst: 1-acyl-sn-glycerol-3-phosphate acyltransferase (Agpat1)
5. Water + PA(18:1(9Z)/18:1(9Z)) => DG(18:1(9Z)/18:1(9Z)/0:0) + Phosphate; catalyst: Phosphatidate phosphatase (wun)
6. DG(18:1(9Z)/18:1(9Z)/0:0) + Oleoyl-CoA => Coenzyme A + TG(18:1(9Z)/18:1(9Z)/18:1(9Z))[iso]; catalyst: O-acyltransferase (CG8112)

Linked pathways
Glycolysis via Dihydroxyacetone phosphate

References
PMID 8944226, PMID 21676256, PMID 21985965, PMID 10731132, PMID 12537568, PMID 12537572, PMID 8985246